Path2Models BMID000000142520: Citrate cycle (TCA cycle)
Organism: Mycoplasma gallisepticum (strain R(high / passage 156))
9 reactions and 4 genes.
The model assigns no subsystems; reactions are grouped by the KEGG pathway of their KEGG reaction, so a group may be only a fragment of its pathway. Arrows are two-way because the pipeline did not curate directions.

1. pyruvate:thiamin diphosphate acetaldehydetransferase (decarboxylating) (MNXR59103_i), EC 1.2.4.1, 2.2.1.6, 4.1.1.1
   H(+) + H(+) + pyruvate + Thiamine diphosphate <-> CO(2) + 2-Hydroxyethyl-ThPP  (intracellular)
   Genes: MGAH_0164 or MGAH_0165 or MGAH_0161 or MGAH_0162

2. R03270 (MNXR59470_i), EC 1.2.4.1
   H(+) + [Dihydrolipoyllysine-residue acetyltransferase] S-acetyldihydrolipoyllysine + Thiamine diphosphate <-> 2-Hydroxyethyl-ThPP + Enzyme N6-(lipoyl)lysine  (intracellular)
   Genes: MGAH_0164 or MGAH_0165 or MGAH_0161 or MGAH_0162

3. enzyme N6-(dihydrolipoyl)lysine:NAD+ oxidoreductase (MNXR60456_i), EC 1.8.1.4
   H(+) + NADH(2-) + Enzyme N6-(lipoyl)lysine <-> dihydrolipoylprotein + NAD(+)  (intracellular)
   Genes: MGAH_0161 or MGAH_0162 or MGAH_0164 or MGAH_0165

4. acetyl-CoA:enzyme N6-(dihydrolipoyl)lysine S-acetyltransferase (MNXR15075_i), EC 2.3.1.12
   dihydrolipoylprotein + acetyl-CoA(4-) <-> CoA + [Dihydrolipoyllysine-residue acetyltransferase] S-acetyldihydrolipoyllysine  (intracellular)
   Genes: MGAH_0162 or MGAH_0161 or MGAH_0164 or MGAH_0165

5. succinyl-CoA:enzyme N6-(dihydrolipoyl)lysine S-succinyltransferase (MNXR15076_i), EC 2.3.1.61
   dihydrolipoylprotein + succinyl-CoA(5-) <-> CoA + [Dihydrolipoyllysine-residue succinyltransferase] S-succinyldihydrolipoyllysine  (intracellular)
   Genes: MGAH_0161

6. R03316 (MNXR59473_i), EC 1.2.4.2
   [Dihydrolipoyllysine-residue succinyltransferase] S-succinyldihydrolipoyllysine + Thiamine diphosphate <-> 3-Carboxy-1-hydroxypropyl-ThPP + Enzyme N6-(lipoyl)lysine  (intracellular)
   Genes: MGAH_0161

7. R00621 (MNXR59171_i), EC 1.2.4.2
   2 H(+) + 2-oxoglutarate + Thiamine diphosphate <-> CO(2) + 3-Carboxy-1-hydroxypropyl-ThPP  (intracellular)
   Genes: MGAH_0161

8. pyruvate:ferredoxin 2-oxidoreductase (CoA-acetylating) (MNXR56605_i), EC 1.2.7.-, 1.2.7.1
   H(+) + CO(2) + reduced ferredoxin + acetyl-CoA(4-) <-> CoA + oxidized ferredoxin + pyruvate  (intracellular)
   Genes: MGAH_0161 or MGAH_0162 or MGAH_0164 or MGAH_0165

9. 2-oxoglutarate:ferredoxin oxidoreductase (decarboxylating) (MNXR3972_i), EC 1.2.7.3
   2 H(+) + CO(2) + 2 reduced ferredoxin + succinyl-CoA(5-) <-> CoA + 2 oxidized ferredoxin + 2-oxoglutarate  (intracellular)
   Genes: MGAH_0161

Genes: MGAH_0164, MGAH_0165, MGAH_0161, MGAH_0162